EMBL GEMs Stenotrophomonas maltophilia K279a: Glycerophospholipid metabolism (part 2 of 2)
Organism: Stenotrophomonas maltophilia K279a
184 reactions and 21 genes.
The model file names no subsystems; reactions are grouped by the subsystem or pathway that their identifiers have in BiGG, VMH, KEGG or MetaCyc, so a group may be only a fragment of its pathway.

95. Lysophospholipase L2 (2-acylglycerophosphoglycerol, n-C12:0)
   2-Acyl-sn-glycero-3-phosphoglycerol (n-C12:0) + H2O -> Dodecanoate (n-C12:0) + Glycerophosphoglycerol + H+  (cytosol)
   Genes: K7574_RS18775 [WP_012481414_1]

96. Glycerophosphodiester phosphodiesterase (Glycerophosphoglycerol), EC 3.1.4.46
   Glycerophosphoglycerol + H2O -> Glycerol + Glycerol 3-phosphate + H+  (cytosol)

97. Lysophospholipase L2 (2-acylglycerophosphoglycerol, n-C14:0)
   2-Acyl-sn-glycero-3-phosphoglycerol (n-C14:0) + H2O -> Glycerophosphoglycerol + H+ + Tetradecanoate (n-C14:0)  (cytosol)
   Genes: K7574_RS18775 [WP_012481414_1]

98. Lysophospholipase L2 (2-acylglycerophosphoglycerol, n-C14:1)
   2-Acyl-sn-glycero-3-phosphoglycerol (n-C14:1) + H2O -> Glycerophosphoglycerol + H+ + Tetradecenoate (n-C14:1)  (cytosol)
   Genes: K7574_RS18775 [WP_012481414_1]

99. Lysophospholipase L2 (2-acylglycerophosphoglycerol, n-C16:0)
   2-Acyl-sn-glycero-3-phosphoglycerol (n-C16:0) + H2O -> Glycerophosphoglycerol + H+ + Hexadecanoate (n-C16:0)  (cytosol)
   Genes: K7574_RS18775 [WP_012481414_1]

100. Lysophospholipase L2 (2-acylglycerophosphoglycerol, n-C16:1)
   2-Acyl-sn-glycero-3-phosphoglycerol (n-C16:1) + H2O -> Glycerophosphoglycerol + H+ + Hexadecenoate (n-C16:1)  (cytosol)
   Genes: K7574_RS18775 [WP_012481414_1]

101. Lysophospholipase L2 (2-acylglycerophosphoglycerol, n-C18:0)
   2-Acyl-sn-glycero-3-phosphoglycerol (n-C18:0) + H2O -> Glycerophosphoglycerol + H+ + Octadecanoate (n-C18:0)  (cytosol)
   Genes: K7574_RS18775 [WP_012481414_1]

102. Lysophospholipase L2 (2-acylglycerophosphoglycerol, n-C18:1)
   2-Acyl-sn-glycero-3-phosphoglycerol (n-C18:1) + H2O -> Glycerophosphoglycerol + H+ + Octadecenoate (n-C18:1)  (cytosol)
   Genes: K7574_RS18775 [WP_012481414_1]

103. Phosphatidylglycerol phosphate phosphatase (periplasm, n-C14:0), EC 3.1.3.27
   H2O + Phosphatidylglycerophosphate (didodecanoyl, n-C12:0) -> Phosphatidylglycerol (didodecanoyl, n-C12:0) + Phosphate  (periplasm)
   Genes: K7574_RS04355 [WP_005408251_1]

104. Cardiolipin synthase (periplasmic, n-C12:0)
   2 Phosphatidylglycerol (didodecanoyl, n-C12:0) <-> Cardiolipin (tetradodecanoyl, n-C12:0) + Glycerol  (periplasm)
   Genes: cls [WP_005414897_1] or cls [WP_012478630_1] or WP_012480959.1

105. Cardiolipin hydrolase (periplasm, n-C12:0)
   Cardiolipin (tetradodecanoyl, n-C12:0) + H2O -> H+ + 1,2-didodecanoyl-sn-glycerol 3-phosphate + Phosphatidylglycerol (didodecanoyl, n-C12:0)  (periplasm)

106. Phospholipase A1 (phosphatidate, n-C12:0) (periplasm), EC 3.1.1.32
   H2O + 1,2-didodecanoyl-sn-glycerol 3-phosphate -> 2-dodecanoyl-sn-glycerol 3-phosphate + Dodecanoate (n-C12:0)  (periplasm)
   Genes: K7574_RS13485 [WP_005413953_1]

107. Phospholipase A2 (phosphatidate, n-C12:0) (periplasm), EC 3.1.1.4
   H2O + 1,2-didodecanoyl-sn-glycerol 3-phosphate -> 1-dodecanoyl-sn-glycerol 3-phosphate + Dodecanoate (n-C12:0) + H+  (periplasm)
   Genes: K7574_RS13485 [WP_005413953_1]

108. Lysophospholipase L1 (2-acylglycerophosphotidate, n-C12:0) (periplasm), EC 3.1.1.5
   1-dodecanoyl-sn-glycerol 3-phosphate + H2O -> Dodecanoate (n-C12:0) + Glycerol 3-phosphate + H+  (periplasm)
   Genes: WP_012479183.1

109. Phospholipase A1 (phosphatidylglycerol, n-C12:0) (periplasm)
   H2O + Phosphatidylglycerol (didodecanoyl, n-C12:0) -> 2-Acyl-sn-glycero-3-phosphoglycerol (n-C12:0) + Dodecanoate (n-C12:0) + H+  (periplasm)
   Genes: K7574_RS13485 [WP_005413953_1]

110. Phospholipase A2 (phosphatidylglycerol, n-C12:0) (periplasm)
   H2O + Phosphatidylglycerol (didodecanoyl, n-C12:0) -> 1-Acyl-sn-glycero-3-phosphoglycerol (n-C12:0) + Dodecanoate (n-C12:0) + H+  (periplasm)
   Genes: K7574_RS13485 [WP_005413953_1]

111. Lysophospholipase L1 (2-acylglycerophosphoglycerol, n-C12:0) (periplasm)
   1-Acyl-sn-glycero-3-phosphoglycerol (n-C12:0) + H2O -> Dodecanoate (n-C12:0) + Glycerophosphoglycerol + H+  (periplasm)
   Genes: WP_012479183.1

112. Glycerophosphodiester phosphodiesterase (Glycerophosphoglycerol), EC 3.1.4.46
   Glycerophosphoglycerol + H2O -> Glycerol + Glycerol 3-phosphate + H+  (periplasm)

113. Cardiolipin synthase (periplasmic, n-C14:0)
   2 Phosphatidylglycerol (ditetradecanoyl, n-C14:0) <-> Cardiolipin (tetratetradecanoyl, n-C14:0) + Glycerol  (periplasm)
   Genes: cls [WP_005414897_1] or cls [WP_012478630_1] or WP_012480959.1

114. Cardiolipin hydrolase (periplasm, n-C14:0)
   Cardiolipin (tetratetradecanoyl, n-C14:0) + H2O -> H+ + 1,2-ditetradecanoyl-sn-glycerol 3-phosphate + Phosphatidylglycerol (ditetradecanoyl, n-C14:0)  (periplasm)

115. Phospholipase A1 (phosphatidate, n-C14:0) (periplasm), EC 3.1.1.32
   H2O + 1,2-ditetradecanoyl-sn-glycerol 3-phosphate -> 2-tetradecanoyl-sn-glycerol 3-phosphate + Tetradecanoate (n-C14:0)  (periplasm)
   Genes: K7574_RS13485 [WP_005413953_1]

116. Phospholipase A2 (phosphatidate, n-C14:0) (periplasm), EC 3.1.1.4
   H2O + 1,2-ditetradecanoyl-sn-glycerol 3-phosphate -> 1-tetradecanoyl-sn-glycerol 3-phosphate + H+ + Tetradecanoate (n-C14:0)  (periplasm)
   Genes: K7574_RS13485 [WP_005413953_1]

117. Lysophospholipase L1 (2-acylglycerophosphotidate, n-C14:0) (periplasm), EC 3.1.1.5
   1-tetradecanoyl-sn-glycerol 3-phosphate + H2O -> Glycerol 3-phosphate + H+ + Tetradecanoate (n-C14:0)  (periplasm)
   Genes: WP_012479183.1

118. Phospholipase A1 (phosphatidylglycerol, n-C14:0) (periplasm)
   H2O + Phosphatidylglycerol (ditetradecanoyl, n-C14:0) -> 2-Acyl-sn-glycero-3-phosphoglycerol (n-C14:0) + H+ + Tetradecanoate (n-C14:0)  (periplasm)
   Genes: K7574_RS13485 [WP_005413953_1]

119. Phospholipase A2 (phosphatidylglycerol, n-C14:0) (periplasm)
   H2O + Phosphatidylglycerol (ditetradecanoyl, n-C14:0) -> 1-Acyl-sn-glycero-3-phosphoglycerol (n-C14:0) + H+ + Tetradecanoate (n-C14:0)  (periplasm)
   Genes: K7574_RS13485 [WP_005413953_1]

120. Lysophospholipase L1 (2-acylglycerophosphoglycerol, n-C14:0) (periplasm)
   1-Acyl-sn-glycero-3-phosphoglycerol (n-C14:0) + H2O -> Glycerophosphoglycerol + H+ + Tetradecanoate (n-C14:0)  (periplasm)
   Genes: WP_012479183.1

121. Cardiolipin synthase (periplasmic, n-C14:1)
   2 Phosphatidylglycerol (ditetradec-7-enoyl, n-C14:1) <-> Cardiolipin (tetratetradec-7-enoyl, n-C14:1) + Glycerol  (periplasm)
   Genes: cls [WP_005414897_1] or cls [WP_012478630_1] or WP_012480959.1

122. Cardiolipin hydrolase (periplasm, n-C14:1)
   Cardiolipin (tetratetradec-7-enoyl, n-C14:1) + H2O -> H+ + 1,2-ditetradec-7-enoyl-sn-glycerol 3-phosphate + Phosphatidylglycerol (ditetradec-7-enoyl, n-C14:1)  (periplasm)

123. Phospholipase A1 (phosphatidate, n-C14:1) (periplasm), EC 3.1.1.32
   H2O + 1,2-ditetradec-7-enoyl-sn-glycerol 3-phosphate -> 2-tetradec-7-enoyl-sn-glycerol 3-phosphate + Tetradecenoate (n-C14:1)  (periplasm)
   Genes: K7574_RS13485 [WP_005413953_1]

124. Phospholipase A2 (phosphatidate, n-C14:1) (periplasm), EC 3.1.1.4
   H2O + 1,2-ditetradec-7-enoyl-sn-glycerol 3-phosphate -> 1-tetradec-7-enoyl-sn-glycerol 3-phosphate + H+ + Tetradecenoate (n-C14:1)  (periplasm)
   Genes: K7574_RS13485 [WP_005413953_1]

125. Lysophospholipase L1 (2-acylglycerophosphotidate, n-C14:1) (periplasm), EC 3.1.1.5
   1-tetradec-7-enoyl-sn-glycerol 3-phosphate + H2O -> Glycerol 3-phosphate + H+ + Tetradecenoate (n-C14:1)  (periplasm)
   Genes: WP_012479183.1

126. Phospholipase A1 (phosphatidylglycerol, n-C14:1) (periplasm)
   H2O + Phosphatidylglycerol (ditetradec-7-enoyl, n-C14:1) -> 2-Acyl-sn-glycero-3-phosphoglycerol (n-C14:1) + H+ + Tetradecenoate (n-C14:1)  (periplasm)
   Genes: K7574_RS13485 [WP_005413953_1]

127. Phospholipase A2 (phosphatidylglycerol, n-C14:1) (periplasm)
   H2O + Phosphatidylglycerol (ditetradec-7-enoyl, n-C14:1) -> 1-Acyl-sn-glycero-3-phosphoglycerol (n-C14:1) + H+ + Tetradecenoate (n-C14:1)  (periplasm)
   Genes: K7574_RS13485 [WP_005413953_1]

128. Lysophospholipase L1 (2-acylglycerophosphoglycerol, n-C14:1) (periplasm)
   1-Acyl-sn-glycero-3-phosphoglycerol (n-C14:1) + H2O -> Glycerophosphoglycerol + H+ + Tetradecenoate (n-C14:1)  (periplasm)
   Genes: WP_012479183.1

129. Cardiolipin synthase (periplasmic, n-C16:0)
   2 Phosphatidylglycerol (dihexadecanoyl, n-C16:0) <-> Cardiolipin (tetrahexadecanoyl, n-C16:0) + Glycerol  (periplasm)
   Genes: cls [WP_005414897_1] or cls [WP_012478630_1] or WP_012480959.1

130. Cardiolipin hydrolase (periplasm, n-C16:0)
   Cardiolipin (tetrahexadecanoyl, n-C16:0) + H2O -> H+ + 1,2-dihexadecanoyl-sn-glycerol 3-phosphate + Phosphatidylglycerol (dihexadecanoyl, n-C16:0)  (periplasm)

131. Phospholipase A1 (phosphatidate, n-C16:0) (periplasm), EC 3.1.1.32
   H2O + 1,2-dihexadecanoyl-sn-glycerol 3-phosphate -> 2-hexadecanoyl-sn-glycerol 3-phosphate + Hexadecanoate (n-C16:0)  (periplasm)
   Genes: K7574_RS13485 [WP_005413953_1]

132. Phospholipase A2 (phosphatidate, n-C16:0) (periplasm), EC 3.1.1.4
   H2O + 1,2-dihexadecanoyl-sn-glycerol 3-phosphate -> 1-hexadecanoyl-sn-glycerol 3-phosphate + H+ + Hexadecanoate (n-C16:0)  (periplasm)
   Genes: K7574_RS13485 [WP_005413953_1]

133. Lysophospholipase L1 (2-acylglycerophosphotidate, n-C16:0) (periplasm), EC 3.1.1.5
   1-hexadecanoyl-sn-glycerol 3-phosphate + H2O -> Glycerol 3-phosphate + H+ + Hexadecanoate (n-C16:0)  (periplasm)
   Genes: WP_012479183.1

134. Phospholipase A1 (phosphatidylglycerol, n-C16:0) (periplasm)
   H2O + Phosphatidylglycerol (dihexadecanoyl, n-C16:0) -> 2-Acyl-sn-glycero-3-phosphoglycerol (n-C16:0) + H+ + Hexadecanoate (n-C16:0)  (periplasm)
   Genes: K7574_RS13485 [WP_005413953_1]

135. Phospholipase A2 (phosphatidylglycerol, n-C16:0) (periplasm)
   H2O + Phosphatidylglycerol (dihexadecanoyl, n-C16:0) -> 1-Acyl-sn-glycero-3-phosphoglycerol (n-C16:0) + H+ + Hexadecanoate (n-C16:0)  (periplasm)
   Genes: K7574_RS13485 [WP_005413953_1]

136. Lysophospholipase L1 (2-acylglycerophosphoglycerol, n-C16:0) (periplasm)
   1-Acyl-sn-glycero-3-phosphoglycerol (n-C16:0) + H2O -> Glycerophosphoglycerol + H+ + Hexadecanoate (n-C16:0)  (periplasm)
   Genes: WP_012479183.1

137. Cardiolipin synthase (periplasmic, n-C16:1)
   2 Phosphatidylglycerol (dihexadec-9-enoyl, n-C16:1) <-> Cardiolipin (tetrahexadec-9-enoyl, n-C16:1) + Glycerol  (periplasm)
   Genes: cls [WP_005414897_1] or cls [WP_012478630_1] or WP_012480959.1

138. Cardiolipin hydrolase (periplasm, n-C16:1)
   Cardiolipin (tetrahexadec-9-enoyl, n-C16:1) + H2O -> H+ + 1,2-dihexadec-9-enoyl-sn-glycerol 3-phosphate + Phosphatidylglycerol (dihexadec-9-enoyl, n-C16:1)  (periplasm)

139. Phosphatidate phosphatase (periplasmic, n-C16:1)
   H2O + 1,2-dihexadec-9-enoyl-sn-glycerol 3-phosphate -> 1,2-Diacyl-sn-glycerol (dihexadec-9-enoyl, n-C16:1) + Phosphate  (periplasm)
   Genes: K7574_RS04355 [WP_005408251_1]

140. Phospholipase A1 (phosphatidate, n-C16:1) (periplasm)
   H2O + 1,2-dihexadec-9-enoyl-sn-glycerol 3-phosphate -> 2-hexadec-9-enoyl-sn-glycerol 3-phosphate + Hexadecenoate (n-C16:1)  (periplasm)
   Genes: K7574_RS13485 [WP_005413953_1]

141. Phospholipase A2 (phosphatidate, n-C16:1) (periplasm)
   H2O + 1,2-dihexadec-9-enoyl-sn-glycerol 3-phosphate -> 1-hexadec-9-enoyl-sn-glycerol 3-phosphate + H+ + Hexadecenoate (n-C16:1)  (periplasm)
   Genes: K7574_RS13485 [WP_005413953_1]

142. Lysophospholipase L1 (2-acylglycerophosphotidate, n-C16:1) (periplasm)
   1-hexadec-9-enoyl-sn-glycerol 3-phosphate + H2O -> Glycerol 3-phosphate + H+ + Hexadecenoate (n-C16:1)  (periplasm)
   Genes: WP_012479183.1

143. Phospholipase A1 (phosphatidylglycerol, n-C16:1) (periplasm)
   H2O + Phosphatidylglycerol (dihexadec-9-enoyl, n-C16:1) -> 2-Acyl-sn-glycero-3-phosphoglycerol (n-C16:1) + H+ + Hexadecenoate (n-C16:1)  (periplasm)
   Genes: K7574_RS13485 [WP_005413953_1]

144. Phospholipase A2 (phosphatidylglycerol, n-C16:1) (periplasm)
   H2O + Phosphatidylglycerol (dihexadec-9-enoyl, n-C16:1) -> 1-Acyl-sn-glycero-3-phosphoglycerol (n-C16:1) + H+ + Hexadecenoate (n-C16:1)  (periplasm)
   Genes: K7574_RS13485 [WP_005413953_1]

145. Lysophospholipase L1 (2-acylglycerophosphoglycerol, n-C16:1) (periplasm)
   1-Acyl-sn-glycero-3-phosphoglycerol (n-C16:1) + H2O -> Glycerophosphoglycerol + H+ + Hexadecenoate (n-C16:1)  (periplasm)
   Genes: WP_012479183.1

146. Cardiolipin synthase (periplasmic, n-C18:0)
   2 Phosphatidylglycerol (dioctadecanoyl, n-C18:0) <-> Cardiolipin (tetraoctadecanoyl, n-C18:0) + Glycerol  (periplasm)
   Genes: cls [WP_005414897_1] or cls [WP_012478630_1] or WP_012480959.1

147. Cardiolipin hydrolase (periplasm, n-C18:0)
   Cardiolipin (tetraoctadecanoyl, n-C18:0) + H2O -> H+ + 1,2-dioctadecanoyl-sn-glycerol 3-phosphate + Phosphatidylglycerol (dioctadecanoyl, n-C18:0)  (periplasm)

148. Phospholipase A1 (phosphatidate, n-C18:0) (periplasm), EC 3.1.1.32
   H2O + 1,2-dioctadecanoyl-sn-glycerol 3-phosphate -> 2-octadecanoyl-sn-glycerol 3-phosphate + Octadecanoate (n-C18:0)  (periplasm)
   Genes: K7574_RS13485 [WP_005413953_1]

149. Phospholipase A2 (phosphatidate, n-C18:0) (periplasm), EC 3.1.1.4
   H2O + 1,2-dioctadecanoyl-sn-glycerol 3-phosphate -> 1-octadecanoyl-sn-glycerol 3-phosphate + H+ + Octadecanoate (n-C18:0)  (periplasm)
   Genes: K7574_RS13485 [WP_005413953_1]

150. Lysophospholipase L1 (2-acylglycerophosphotidate, n-C18:0) (periplasm), EC 3.1.1.5
   1-octadecanoyl-sn-glycerol 3-phosphate + H2O -> Glycerol 3-phosphate + H+ + Octadecanoate (n-C18:0)  (periplasm)
   Genes: WP_012479183.1

151. Phospholipase A1 (phosphatidylglycerol, n-C18:0) (periplasm)
   H2O + Phosphatidylglycerol (dioctadecanoyl, n-C18:0) -> 2-Acyl-sn-glycero-3-phosphoglycerol (n-C18:0) + H+ + Octadecanoate (n-C18:0)  (periplasm)
   Genes: K7574_RS13485 [WP_005413953_1]

152. Phospholipase A2 (phosphatidylglycerol, n-C18:0) (periplasm)
   H2O + Phosphatidylglycerol (dioctadecanoyl, n-C18:0) -> 1-Acyl-sn-glycero-3-phosphoglycerol (n-C18:0) + H+ + Octadecanoate (n-C18:0)  (periplasm)
   Genes: K7574_RS13485 [WP_005413953_1]

153. Lysophospholipase L1 (2-acylglycerophosphoglycerol, n-C18:0) (periplasm)
   1-Acyl-sn-glycero-3-phosphoglycerol (n-C18:0) + H2O -> Glycerophosphoglycerol + H+ + Octadecanoate (n-C18:0)  (periplasm)
   Genes: WP_012479183.1

154. Cardiolipin synthase (periplasmic, n-C18:1)
   2 Phosphatidylglycerol (dioctadec-11-enoyl, n-C18:1) <-> Cardiolipin (tetraoctadec-11-enoyl, n-C18:1) + Glycerol  (periplasm)
   Genes: cls [WP_005414897_1] or cls [WP_012478630_1] or WP_012480959.1

155. Cardiolipin hydrolase (periplasm, n-C18:1)
   Cardiolipin (tetraoctadec-11-enoyl, n-C18:1) + H2O -> H+ + 1,2-dioctadec-11-enoyl-sn-glycerol 3-phosphate + Phosphatidylglycerol (dioctadec-11-enoyl, n-C18:1)  (periplasm)

156. Phospholipase A1 (phosphatidate, n-C18:1) (periplasm)
   H2O + 1,2-dioctadec-11-enoyl-sn-glycerol 3-phosphate -> 2-octadec-11-enoyl-sn-glycerol 3-phosphate + Octadecenoate (n-C18:1)  (periplasm)
   Genes: K7574_RS13485 [WP_005413953_1]

157. Phospholipase A2 (phosphatidate, n-C18:1) (periplasm)
   H2O + 1,2-dioctadec-11-enoyl-sn-glycerol 3-phosphate -> 1-octadec-11-enoyl-sn-glycerol 3-phosphate + H+ + Octadecenoate (n-C18:1)  (periplasm)
   Genes: K7574_RS13485 [WP_005413953_1]

158. Lysophospholipase L1 (2-acylglycerophosphotidate, n-C18:1) (periplasm)
   1-octadec-11-enoyl-sn-glycerol 3-phosphate + H2O -> Glycerol 3-phosphate + H+ + Octadecenoate (n-C18:1)  (periplasm)
   Genes: WP_012479183.1

159. Phospholipase A1 (phosphatidylglycerol, n-C18:1) (periplasm)
   H2O + Phosphatidylglycerol (dioctadec-11-enoyl, n-C18:1) -> 2-Acyl-sn-glycero-3-phosphoglycerol (n-C18:1) + H+ + Octadecenoate (n-C18:1)  (periplasm)
   Genes: K7574_RS13485 [WP_005413953_1]

160. Phospholipase A2 (phosphatidylglycerol, n-C18:1) (periplasm)
   H2O + Phosphatidylglycerol (dioctadec-11-enoyl, n-C18:1) -> 1-Acyl-sn-glycero-3-phosphoglycerol (n-C18:1) + H+ + Octadecenoate (n-C18:1)  (periplasm)
   Genes: K7574_RS13485 [WP_005413953_1]

161. Lysophospholipase L1 (2-acylglycerophosphoglycerol, n-C18:1) (periplasm)
   1-Acyl-sn-glycero-3-phosphoglycerol (n-C18:1) + H2O -> Glycerophosphoglycerol + H+ + Octadecenoate (n-C18:1)  (periplasm)
   Genes: WP_012479183.1

162. Phosphatidylglycerol phosphate phosphatase (periplasm, n-C14:0)
   H2O + Phosphatidylglycerophosphate (ditetradecanoyl, n-C14:0) -> Phosphatidylglycerol (ditetradecanoyl, n-C14:0) + Phosphate  (periplasm)
   Genes: K7574_RS04355 [WP_005408251_1]

163. Phosphatidylglycerol phosphate phosphatase (periplasm, n-C14:1)
   H2O + Phosphatidylglycerophosphate (ditetradec-7-enoyl, n-C14:1) -> Phosphatidylglycerol (ditetradec-7-enoyl, n-C14:1) + Phosphate  (periplasm)
   Genes: K7574_RS04355 [WP_005408251_1]

164. Phosphatidylglycerol phosphate phosphatase (periplasm, n-C16:0), EC 3.1.3.27
   H2O + Phosphatidylglycerophosphate (dihexadecanoyl, n-C16:0) -> Phosphatidylglycerol (dihexadecanoyl, n-C16:0) + Phosphate  (periplasm)
   Genes: K7574_RS04355 [WP_005408251_1]

165. Phosphatidylglycerol phosphate phosphatase (periplasm, n-C16:1), EC 3.1.3.27
   H2O + Phosphatidylglycerophosphate (dihexadec-9-enoyl, n-C16:1) -> Phosphatidylglycerol (dihexadec-9-enoyl, n-C16:1) + Phosphate  (periplasm)
   Genes: K7574_RS04355 [WP_005408251_1]

166. Phosphatidylglycerol phosphate phosphatase (periplasm, n-C18:0), EC 3.1.3.27
   H2O + Phosphatidylglycerophosphate (dioctadecanoyl, n-C18:0) -> Phosphatidylglycerol (dioctadecanoyl, n-C18:0) + Phosphate  (periplasm)
   Genes: K7574_RS04355 [WP_005408251_1]

167. Phosphatidylglycerol phosphate phosphatase (periplasm, n-C18:1), EC 3.1.3.27
   H2O + Phosphatidylglycerophosphate (dioctadec-11-enoyl, n-C18:1) -> Phosphatidylglycerol (dioctadec-11-enoyl, n-C18:1) + Phosphate  (periplasm)
   Genes: K7574_RS04355 [WP_005408251_1]

168. Phospholipase A1 (phosphatidylethanolamine, n-C12:0) (periplasm)
   H2O + Phosphatidylethanolamine (didodecanoyl, n-C12:0) -> 2-Acyl-sn-glycero-3-phosphoethanolamine (n-C12:0) + Dodecanoate (n-C12:0) + H+  (periplasm)
   Genes: K7574_RS13485 [WP_005413953_1]

169. Phospholipase A1 (phosphatidylethanolamine, n-C14:0) (periplasm)
   H2O + Phosphatidylethanolamine (ditetradecanoyl, n-C14:0) -> 2-Acyl-sn-glycero-3-phosphoethanolamine (n-C14:0) + H+ + Tetradecanoate (n-C14:0)  (periplasm)
   Genes: K7574_RS13485 [WP_005413953_1]

170. Phospholipase A1 (phosphatidylethanolamine, n-C14:1) (periplasm)
   H2O + Phosphatidylethanolamine (ditetradec-7-enoyl, n-C14:1) -> 2-Acyl-sn-glycero-3-phosphoethanolamine (n-C14:1) + H+ + Tetradecenoate (n-C14:1)  (periplasm)
   Genes: K7574_RS13485 [WP_005413953_1]

171. Phospholipase A1 (phosphatidylethanolamine, n-C16:0) (periplasm), EC 3.1.1.32
   H2O + Phosphatidylethanolamine (dihexadecanoyl, n-C16:0) -> 2-Acyl-sn-glycero-3-phosphoethanolamine (n-C16:0) + H+ + Hexadecanoate (n-C16:0)  (periplasm)
   Genes: K7574_RS13485 [WP_005413953_1]

172. Phospholipase A1 (phosphatidylethanolamine, n-C16:1) (periplasm)
   H2O + Phosphatidylethanolamine (dihexadec-9enoyl, n-C16:1) -> 2-Acyl-sn-glycero-3-phosphoethanolamine (n-C16:1) + H+ + Hexadecenoate (n-C16:1)  (periplasm)
   Genes: K7574_RS13485 [WP_005413953_1]

173. Phospholipase A1 (phosphatidylethanolamine, n-C18:0) (periplasm), EC 3.1.1.32
   H2O + Phosphatidylethanolamine (dioctadecanoyl, n-C18:0) -> 2-Acyl-sn-glycero-3-phosphoethanolamine (n-C18:0) + H+ + Octadecanoate (n-C18:0)  (periplasm)
   Genes: K7574_RS13485 [WP_005413953_1]

174. Phospholipase A1 (phosphatidylethanolamine, n-C18:1) (periplasm)
   H2O + Phosphatidylethanolamine (dioctadec-11-enoyl, n-C18:1) -> 2-Acyl-sn-glycero-3-phosphoethanolamine (n-C18:1) + H+ + Octadecenoate (n-C18:1)  (periplasm)
   Genes: K7574_RS13485 [WP_005413953_1]

175. Phospholipase A2 (phosphatidylethanolamine, n-C12:0) (periplasm)
   H2O + Phosphatidylethanolamine (didodecanoyl, n-C12:0) -> 1-Acyl-sn-glycero-3-phosphoethanolamine (n-C12:0) + Dodecanoate (n-C12:0) + H+  (periplasm)
   Genes: K7574_RS13485 [WP_005413953_1]

176. Lysophospholipase L1 (2-acylglycerophosphoethanolamine, n-C12:0) (periplasm)
   1-Acyl-sn-glycero-3-phosphoethanolamine (n-C12:0) + H2O -> Dodecanoate (n-C12:0) + Sn-Glycero-3-phosphoethanolamine + H+  (periplasm)
   Genes: WP_012479183.1

177. Phospholipase A2 (phosphatidylethanolamine, n-C16:0) (periplasm)
   H2O + Phosphatidylethanolamine (dihexadecanoyl, n-C16:0) -> 1-Acyl-sn-glycero-3-phosphoethanolamine (n-C16:0) + H+ + Hexadecanoate (n-C16:0)  (periplasm)
   Genes: K7574_RS13485 [WP_005413953_1]

178. Lysophospholipase L1 (2-acylglycerophosphoethanolamine, n-C16:0) (periplasm)
   1-Acyl-sn-glycero-3-phosphoethanolamine (n-C16:0) + H2O -> Sn-Glycero-3-phosphoethanolamine + H+ + Hexadecanoate (n-C16:0)  (periplasm)
   Genes: WP_012479183.1

179. Phospholipase A2 (phosphatidylethanolamine, n-C16:1) (periplasm)
   H2O + Phosphatidylethanolamine (dihexadec-9enoyl, n-C16:1) -> 1-Acyl-sn-glycero-3-phosphoethanolamine (n-C16:1) + H+ + Hexadecenoate (n-C16:1)  (periplasm)
   Genes: K7574_RS13485 [WP_005413953_1]

180. Lysophospholipase L1 (2-acylglycerophosphoethanolamine, n-C16:1) (periplasm)
   1-Acyl-sn-glycero-3-phosphoethanolamine (n-C16:1) + H2O -> Sn-Glycero-3-phosphoethanolamine + H+ + Hexadecenoate (n-C16:1)  (periplasm)
   Genes: WP_012479183.1

181. Phospholipase A2 (phosphatidylethanolamine, n-C18:0) (periplasm)
   H2O + Phosphatidylethanolamine (dioctadecanoyl, n-C18:0) -> 1-Acyl-sn-glycero-3-phosphoethanolamine (n-C18:0) + H+ + Octadecanoate (n-C18:0)  (periplasm)
   Genes: K7574_RS13485 [WP_005413953_1]

182. Lysophospholipase L1 (2-acylglycerophosphoethanolamine, n-C18:0) (periplasm)
   1-Acyl-sn-glycero-3-phosphoethanolamine (n-C18:0) + H2O -> Sn-Glycero-3-phosphoethanolamine + H+ + Octadecanoate (n-C18:0)  (periplasm)
   Genes: WP_012479183.1

183. Phospholipase A2 (phosphatidylethanolamine, n-C18:1) (periplasm)
   H2O + Phosphatidylethanolamine (dioctadec-11-enoyl, n-C18:1) -> 1-Acyl-sn-glycero-3-phosphoethanolamine (n-C18:1) + H+ + Octadecenoate (n-C18:1)  (periplasm)
   Genes: K7574_RS13485 [WP_005413953_1]

184. Lysophospholipase L1 (2-acylglycerophosphoethanolamine, n-C18:1) (periplasm)
   1-Acyl-sn-glycero-3-phosphoethanolamine (n-C18:1) + H2O -> Sn-Glycero-3-phosphoethanolamine + H+ + Octadecenoate (n-C18:1)  (periplasm)
   Genes: WP_012479183.1